AGORA2 Bacillus cereus LCT BC244: Glutathione metabolism
Organism: Bacillus cereus LCT BC244
9 reactions and 15 genes.

- L-cysteinylglycine + H2O -> L-cysteine + Glycine in the cytosol. Alanyl Aminopeptidase (Cys-Gly) (EC 3.4.11.1, 3.4.11.2, 3.4.11.23, 3.4.13.-, 3.4.13.18), encoded by (UWI_RS0116360 or WP_000628426.1 or UWI_RS0121755 or UWI_RS0100270) or UWI_RS0123885 or (UWI_RS0104105 or UWI_RS0105800) or UWI_RS0112230.
- ATP + L-cysteine + L-glutamate -> ADP + gamma-L-Glutamyl-L-cysteine + H+ + phosphate in the cytosol. Gamma-Glutamylcysteine Synthetase (EC 6.3.2.2), no gene assigned.
- ATP + gamma-L-Glutamyl-L-cysteine + Glycine -> ADP + Reduced glutathione + H+ + phosphate in the cytosol. Glutathione Synthetase (EC 6.3.2.3), no gene assigned.
- CoA + Reduced glutathione + NADP+ <-> CoA-glutathione + NADPH in the cytosol. glutathione:NADP+ oxidoreductase (CoA-acylating), encoded by WP_000087600.1 or UWI_RS0120400.
- 15(S)-HPETE(1-) + 2 Reduced glutathione <-> Oxidized glutathione + H2O + (15S)-15-Hydroxy-5,8,11-cis-13-trans-eicosatetraenoate in the cytosol. Glutathione: 15-HPETE oxidoreductase, encoded by WP_000158181.1.
- 2 Reduced glutathione + Hydrogen peroxide -> Oxidized glutathione + 2 H2O in the cytosol. Glutathione Peroxidase (EC 1.11.1.9), encoded by WP_000158181.1 or WP_000158181.1.
- 5-oxoprolinate + ATP + 2 H2O -> ADP + L-glutamate + H+ + phosphate in the cytosol. 5-Oxoproline Amidohydrolase (ATP-Hydrolysing) (Ir) (EC 3.5.2.9), encoded by WP_001209831.1 or UWI_RS0121690.
- L-cysteinylglycine + L-glutamate -> Reduced glutathione + H2O in the cytosol. Gamma-glutamyltransferase (EC 2.3.2.2), no gene assigned.
- N1,N8-Bis(glutathionyl)spermidine + Hydroperoxide <-> H2O + ROH + Trypanothione disulfide in the cytosol. trypanothione:hydroperoxide oxidoreductase, encoded by WP_000633725.1 or WP_000924422.1.

Genes: UWI_RS0116360, WP_000628426.1, UWI_RS0121755, UWI_RS0100270, UWI_RS0123885, UWI_RS0104105, UWI_RS0105800, UWI_RS0112230, WP_000087600.1, UWI_RS0120400, WP_000158181.1, WP_001209831.1, UWI_RS0121690, WP_000633725.1, WP_000924422.1